Pathway: Metabolic pathways - Aeromonas hydrophila AH10 (part 3 of 9)
KEGG pathway ahi01100
Organism: Aeromonas hydrophila AH10 (Prokaryotes > Bacteria > other Gammaproteobacteria > Aeromonas)
Projected from a reference pathway through KEGG orthologs, so not all of it need apply to this organism.

[Deoxyribonucleotide biosynthesis, ADP/GDP/CDP/UDP => dATP/dGTP/dCTP/dUTP (module M00053, complete in this genome)]
2) dADP <=> dATP. ATP + dADP <=> ADP + dATP (R01137, EC 2.7.4.6). Catalysed by nucleoside-diphosphate kinase: VU14_13760.
3) New starting compound: GDP <=> dGDP. dGDP + Thioredoxin disulfide + H2O <=> GDP + Thioredoxin (R02019, EC 1.17.4.1). Catalysed by ribonucleoside-diphosphate reductase alpha chain: VU14_11705, VU14_18150; ribonucleoside-diphosphate reductase beta chain: VU14_11710.
4) dGDP <=> dGTP. ATP + dGDP <=> ADP + dGTP (R01857, EC 2.7.4.6). Catalysed by nucleoside-diphosphate kinase: VU14_13760.
5) New starting compound: CDP <=> dCDP. dCDP + Thioredoxin disulfide + H2O <=> Thioredoxin + CDP (R02024, EC 1.17.4.1). Catalysed by ribonucleoside-diphosphate reductase alpha chain: VU14_11705, VU14_18150; ribonucleoside-diphosphate reductase beta chain: VU14_11710.
6) dCDP <=> dCTP. ATP + dCDP <=> ADP + dCTP (R02326, EC 2.7.4.6). Catalysed by nucleoside-diphosphate kinase: VU14_13760.
7) New starting compound: UDP <=> dUDP. dUDP + Thioredoxin disulfide + H2O <=> Thioredoxin + UDP (R02018, EC 1.17.4.1). Catalysed by ribonucleoside-diphosphate reductase alpha chain: VU14_11705, VU14_18150; ribonucleoside-diphosphate reductase beta chain: VU14_11710.
8) dUDP <=> dUTP. ATP + dUDP <=> ADP + dUTP (R02331, EC 2.7.4.6). Catalysed by nucleoside-diphosphate kinase: VU14_13760.

[KDO2-lipid A biosynthesis, Raetz pathway, LpxL-LpxM type (module M00060, complete in this genome)]
1) UDP-N-acetyl-alpha-D-glucosamine <=> UDP-3-O-(3-hydroxytetradecanoyl)-N-acetylglucosamine. (3R)-3-Hydroxytetradecanoyl-[acyl-carrier protein] + UDP-N-acetyl-alpha-D-glucosamine <=> Acyl-carrier protein + UDP-3-O-(3-hydroxytetradecanoyl)-N-acetylglucosamine (R04567, EC 2.3.1.129). Catalysed by UDP-N-acetylglucosamine acyltransferase: VU14_16750.
2) UDP-3-O-(3-hydroxytetradecanoyl)-N-acetylglucosamine <=> UDP-3-O-(3-hydroxytetradecanoyl)-D-glucosamine. UDP-3-O-(3-hydroxytetradecanoyl)-N-acetylglucosamine + H2O <=> UDP-3-O-(3-hydroxytetradecanoyl)-D-glucosamine + Acetate (R04587, EC 3.5.1.108). Catalysed by UDP-3-O-[3-hydroxymyristoyl] N-acetylglucosamine deacetylase: lpxC (VU14_02305).
3) UDP-3-O-(3-hydroxytetradecanoyl)-D-glucosamine <=> UDP-2,3-bis(3-hydroxytetradecanoyl)glucosamine. UDP-3-O-(3-hydroxytetradecanoyl)-D-glucosamine + (3R)-3-Hydroxytetradecanoyl-[acyl-carrier protein] <=> UDP-2,3-bis(3-hydroxytetradecanoyl)glucosamine + Acyl-carrier protein (R04550, EC 2.3.1.191). Catalysed by UDP-3-O-[3-hydroxymyristoyl] glucosamine N-acyltransferase: lpxD (VU14_16760).
4) UDP-2,3-bis(3-hydroxytetradecanoyl)glucosamine <=> Lipid X. UDP-2,3-bis(3-hydroxytetradecanoyl)glucosamine + H2O <=> UMP + Lipid X (R04549, EC 3.6.1.54). Catalysed by UDP-2,3-diacylglucosamine hydrolase: VU14_07935.
5) UDP-2,3-bis(3-hydroxytetradecanoyl)glucosamine + Lipid X <=> Lipid A disaccharide. UDP-2,3-bis(3-hydroxytetradecanoyl)glucosamine + Lipid X <=> UDP + Lipid A disaccharide (R04606, EC 2.4.1.182). Catalysed by lipid-A-disaccharide synthase: lpxB (VU14_16745).
6) Lipid A disaccharide <=> 2,3,2'3'-Tetrakis(3-hydroxytetradecanoyl)-D-glucosaminyl-1,6-beta-D-glucosamine 1,4'-bisphosphate. ATP + Lipid A disaccharide <=> ADP + 2,3,2'3'-Tetrakis(3-hydroxytetradecanoyl)-D-glucosaminyl-1,6-beta-D-glucosamine 1,4'-bisphosphate (R04657, EC 2.7.1.130). Catalysed by tetraacyldisaccharide 4'-kinase: lpxK (VU14_07845).
7) 2,3,2'3'-Tetrakis(3-hydroxytetradecanoyl)-D-glucosaminyl-1,6-beta-D-glucosamine 1,4'-bisphosphate <=> 3-Deoxy-D-manno-octulosonyl-lipid IV(A). 2,3,2'3'-Tetrakis(3-hydroxytetradecanoyl)-D-glucosaminyl-1,6-beta-D-glucosamine 1,4'-bisphosphate + CMP-3-deoxy-D-manno-octulosonate <=> 3-Deoxy-D-manno-octulosonyl-lipid IV(A) + CMP (R04658, EC 2.4.99.12). Catalysed by 3-deoxy-D-manno-octulosonic-acid transferase: VU14_21620.
8) 3-Deoxy-D-manno-octulosonyl-lipid IV(A) <=> KDO2-lipid IVA. 3-Deoxy-D-manno-octulosonyl-lipid IV(A) + CMP-3-deoxy-D-manno-octulosonate <=> KDO2-lipid IVA + CMP (R05074, EC 2.4.99.13). Catalysed by 3-deoxy-D-manno-octulosonic-acid transferase: VU14_21620.
9) KDO2-lipid IVA <=> Lauroyl-KDO2-lipid IV(A). Reaction R05146. No gene is listed for this step.
10) Lauroyl-KDO2-lipid IV(A) <=> KDO2-lipid A. Reaction R05075. No gene is listed for this step.

[Gluconeogenesis, oxaloacetate => fructose-6P (module M00003, complete in this genome)]
1) Oxaloacetate <=> Phosphoenolpyruvate. ATP + Oxaloacetate <=> ADP + Phosphoenolpyruvate + CO2 (R00341, EC 4.1.1.49). Catalysed by phosphoenolpyruvate carboxykinase (ATP): VU14_19670.
2) Phosphoenolpyruvate <=> 2-Phospho-D-glycerate. Reaction R00658 (eno), as in step 9 of module M00001.
3) 2-Phospho-D-glycerate <=> 3-Phospho-D-glycerate. Reaction R01518 (VU14_21020), as in step 8 of module M00001.
4) 3-Phospho-D-glycerate <=> 3-Phospho-D-glyceroyl phosphate. Reaction R01512 (VU14_18595), as in step 7 of module M00001.
5) 3-Phospho-D-glyceroyl phosphate <=> D-Glyceraldehyde 3-phosphate. Reaction R01061 (VU14_03605, VU14_04850), as in step 6 of module M00001.
6) D-Glyceraldehyde 3-phosphate <=> Glycerone phosphate. Reaction R01015 (VU14_05125, VU14_11955), as in step 5 of module M00001.
7) Glycerone phosphate + D-Glyceraldehyde 3-phosphate <=> D-Fructose 1,6-bisphosphate. Reaction R01068 (VU14_18590), as in step 4 of module M00001.
8) D-Fructose 1,6-bisphosphate <=> D-Fructose 6-phosphate. D-Fructose 1,6-bisphosphate + H2O <=> D-Fructose 6-phosphate + Orthophosphate (R00762, EC 3.1.3.11). Catalysed by fructose-1,6-bisphosphatase II: VU14_20160; fructose-1,6-bisphosphatase I: VU14_09635.

[Siroheme biosynthesis, glutamyl-tRNA => siroheme (module M00846, complete in this genome)]
1) L-Glutamyl-tRNA(Glu) <=> (S)-4-Amino-5-oxopentanoate. Reaction R04109 (hemA), as in step 2 of module M00121.
2) (S)-4-Amino-5-oxopentanoate <=> 5-Aminolevulinate. Reaction R02272 (VU14_04090, VU14_14040), as in step 3 of module M00121.
3) 5-Aminolevulinate <=> Porphobilinogen. Reaction R00036 (VU14_22030), as in step 4 of module M00121.
4) Porphobilinogen <=> Hydroxymethylbilane. Reaction R00084 (VU14_20135), as in step 5 of module M00121.
5) Hydroxymethylbilane <=> Uroporphyrinogen III. Reaction R03165 (VU14_20140), as in step 6 of module M00121.
6) Uroporphyrinogen III <=> Precorrin 2. 2 S-Adenosyl-L-methionine + Uroporphyrinogen III <=> 2 S-Adenosyl-L-homocysteine + Precorrin 2 (R03194, EC 2.1.1.107). Catalysed by uroporphyrin-III C-methyltransferase / precorrin-2 dehydrogenase / sirohydrochlorin ferrochelatase: cysG (VU14_01060), VU14_03845; uroporphyrin-III C-methyltransferase: VU14_20145.
7) Precorrin 2 <=> Sirohydrochlorin. Precorrin 2 + NAD+ <=> Sirohydrochlorin + NADH + H+ (R03947, EC 1.3.1.76). Catalysed by uroporphyrin-III C-methyltransferase / precorrin-2 dehydrogenase / sirohydrochlorin ferrochelatase: cysG, VU14_03845.
8) Sirohydrochlorin <=> Siroheme. Siroheme + 2 H+ <=> Fe2+ + Sirohydrochlorin (R02864, EC 4.99.1.4). Catalysed by uroporphyrin-III C-methyltransferase / precorrin-2 dehydrogenase / sirohydrochlorin ferrochelatase: cysG, VU14_03845.

[Ubiquinone biosynthesis, O2-independent, prokaryotes, chorismate (+ polyprenyl-PP) => ubiquinol (module M00989, complete in this genome)]
1) Chorismate <=> 4-Hydroxybenzoate. Reaction R01302 (VU14_21580), as in step 1 of module M00117.
2) 4-Hydroxybenzoate + all-trans-Polyprenyl diphosphate <=> 4-Hydroxy-3-polyprenylbenzoate. Reaction R05000 (ubiA), as in step 2 of module M00117.
3) 4-Hydroxy-3-polyprenylbenzoate <=> 2-Polyprenylphenol. Reaction R04985 (VU14_21980, VU14_03945), as in step 3 of module M00117.
4) 2-Polyprenylphenol <=> 2-Polyprenyl-6-hydroxyphenol. 2-Polyprenylphenol + Prephenate + Acceptor <=> 2-Polyprenyl-6-hydroxyphenol + Phenylpyruvate + CO2 + Reduced acceptor (R13439, EC 1.97.1.15). Catalysed by 2-(all-trans-polyprenyl)phenol 6-hydroxylase (prephenate) UbiU: VU14_13825; 2-(all-trans-polyprenyl)phenol 6-hydroxylase (prephenate) UbiV: VU14_13830.
5) 2-Polyprenyl-6-hydroxyphenol <=> 2-Polyprenyl-6-methoxyphenol. Reaction R08769 (VU14_11695), as in step 5 of module M00117.
6) 2-Polyprenyl-6-methoxyphenol <=> 2-Methoxy-6-all-trans-polyprenyl-1,4-benzoquinol. 2-Polyprenyl-6-methoxyphenol + Prephenate + Acceptor <=> 2-Methoxy-6-all-trans-polyprenyl-1,4-benzoquinol + Phenylpyruvate + CO2 + Reduced acceptor (R13440, EC 1.97.1.15). Catalysed by 2-(all-trans-polyprenyl)phenol 6-hydroxylase (prephenate) UbiU: VU14_13825; 2-(all-trans-polyprenyl)phenol 6-hydroxylase (prephenate) UbiV: VU14_13830.
7) 2-Methoxy-6-all-trans-polyprenyl-1,4-benzoquinol <=> 5-Methoxy-2-methyl-3-(all-trans-polyprenyl)benzene-1,4-diol. Reaction R09737 (ubiE), as in step 7 of module M00117.
8) 5-Methoxy-2-methyl-3-(all-trans-polyprenyl)benzene-1,4-diol <=> 3-Demethylubiquinol. 5-Methoxy-2-methyl-3-(all-trans-polyprenyl)benzene-1,4-diol + Prephenate + Acceptor <=> 3-Demethylubiquinol + Phenylpyruvate + CO2 + Reduced acceptor (R13441, EC 1.97.1.15). Catalysed by 2-(all-trans-polyprenyl)phenol 6-hydroxylase (prephenate) UbiU: VU14_13825; 2-(all-trans-polyprenyl)phenol 6-hydroxylase (prephenate) UbiV: VU14_13830.
9) 3-Demethylubiquinol <=> Ubiquinol. Reaction R12657 (VU14_11695), as in step 9 of module M00117.

[Shikimate pathway, phosphoenolpyruvate + erythrose-4P => chorismate (module M00022, complete in this genome)]
1) Phosphoenolpyruvate + D-Erythrose 4-phosphate <=> 2-Dehydro-3-deoxy-D-arabino-heptonate 7-phosphate. Phosphoenolpyruvate + D-Erythrose 4-phosphate + H2O <=> 2-Dehydro-3-deoxy-D-arabino-heptonate 7-phosphate + Orthophosphate (R01826, EC 2.5.1.54). Catalysed by 3-deoxy-7-phosphoheptulonate synthase: VU14_06705, VU14_08070, VU14_09530, VU14_14295.
2) 2-Dehydro-3-deoxy-D-arabino-heptonate 7-phosphate <=> 3-Dehydroquinate. 2-Dehydro-3-deoxy-D-arabino-heptonate 7-phosphate <=> 3-Dehydroquinate + Orthophosphate (R03083, EC 4.2.3.4). Catalysed by 3-dehydroquinate synthase: VU14_05715.
3) 3-Dehydroquinate <=> 3-Dehydroshikimate. 3-Dehydroquinate <=> 3-Dehydroshikimate + H2O (R03084, EC 4.2.1.10). Catalysed by 3-dehydroquinate dehydratase II: VU14_04940.
4) 3-Dehydroshikimate <=> Shikimate. Shikimate + NADP+ <=> 3-Dehydroshikimate + NADPH + H+ (R02413, EC 1.1.1.25). Catalysed by shikimate dehydrogenase: VU14_21160.
5) Shikimate <=> Shikimate 3-phosphate. ATP + Shikimate <=> ADP + Shikimate 3-phosphate (R02412, EC 2.7.1.71). Catalysed by shikimate kinase: aroK (VU14_05710).
6) Shikimate 3-phosphate <=> 5-O-(1-Carboxyvinyl)-3-phosphoshikimate. Phosphoenolpyruvate + Shikimate 3-phosphate <=> Orthophosphate + 5-O-(1-Carboxyvinyl)-3-phosphoshikimate (R03460, EC 2.5.1.19). Catalysed by 3-phosphoshikimate 1-carboxyvinyltransferase: VU14_09525.
7) 5-O-(1-Carboxyvinyl)-3-phosphoshikimate <=> Chorismate. 5-O-(1-Carboxyvinyl)-3-phosphoshikimate <=> Chorismate + Orthophosphate (R01714, EC 4.2.3.5). Catalysed by chorismate synthase: VU14_11815.

[Pyridoxal phosphate biosynthesis, erythrose-4P => pyridoxal-P (module M00124, complete in this genome)]
1) D-Erythrose 4-phosphate <=> 4-Phospho-D-erythronate. D-Erythrose 4-phosphate + NAD+ + H2O <=> 4-Phospho-D-erythronate + NADH + H+ (R01825, EC 1.2.1.72). Catalysed by D-erythrose 4-phosphate dehydrogenase: gapA (VU14_18600).
2) 4-Phospho-D-erythronate <=> 2-Oxo-3-hydroxy-4-phosphobutanoate. 4-Phospho-D-erythronate + NAD+ <=> 2-Oxo-3-hydroxy-4-phosphobutanoate + NADH + H+ (R04210, EC 1.1.1.290). Catalysed by erythronate-4-phosphate dehydrogenase: VU14_08335.
3) 2-Oxo-3-hydroxy-4-phosphobutanoate <=> O-Phospho-4-hydroxy-L-threonine. O-Phospho-4-hydroxy-L-threonine + 2-Oxoglutarate <=> 2-Oxo-3-hydroxy-4-phosphobutanoate + L-Glutamate (R05085, EC 2.6.1.52). Catalysed by phosphoserine aminotransferase: VU14_09520.
4) O-Phospho-4-hydroxy-L-threonine <=> 2-Amino-3-oxo-4-phosphonooxybutyrate. O-Phospho-4-hydroxy-L-threonine + NAD+ <=> 2-Amino-3-oxo-4-phosphonooxybutyrate + NADH + H+ (R05681, EC 1.1.1.262). Catalysed by 4-hydroxythreonine-4-phosphate dehydrogenase: VU14_17800.
5) 2-Amino-3-oxo-4-phosphonooxybutyrate <=> 3-Amino-2-oxopropyl phosphate. 2-Amino-3-oxo-4-phosphonooxybutyrate <=> 3-Amino-2-oxopropyl phosphate + CO2 (R07406, EC 1.1.1.262). Catalysed by 4-hydroxythreonine-4-phosphate dehydrogenase: VU14_17800.
6) 3-Amino-2-oxopropyl phosphate <=> Pyridoxine phosphate. 3-Amino-2-oxopropyl phosphate + 1-Deoxy-D-xylulose 5-phosphate <=> Pyridoxine phosphate + Orthophosphate + 2 H2O (R05838, EC 2.6.99.2). Catalysed by pyridoxine 5-phosphate synthase: VU14_18485.
7) Pyridoxine phosphate <=> Pyridoxal phosphate. Pyridoxine phosphate + Oxygen <=> Hydrogen peroxide + Pyridoxal phosphate (R00278, EC 1.4.3.5). Catalysed by pyridoxamine 5'-phosphate oxidase: VU14_15475.

[UDP-MurNAc biosynthesis, Fru-6P => UDP-MurNAc (module M00995, complete in this genome)]
1) D-Fructose 6-phosphate <=> D-Glucosamine 6-phosphate. L-Glutamine + D-Fructose 6-phosphate <=> L-Glutamate + D-Glucosamine 6-phosphate (R00768, EC 2.6.1.16). Catalysed by glutamine---fructose-6-phosphate transaminase (isomerizing): VU14_00055.
2) D-Glucosamine 6-phosphate <=> alpha-D-Glucosamine 1-phosphate. alpha-D-Glucosamine 1-phosphate <=> D-Glucosamine 6-phosphate (R02060, EC 5.4.2.10). Catalysed by phosphoglucosamine mutase: glmM (VU14_05120).
3) alpha-D-Glucosamine 1-phosphate <=> N-Acetyl-alpha-D-glucosamine 1-phosphate. Acetyl-CoA + alpha-D-Glucosamine 1-phosphate <=> CoA + N-Acetyl-alpha-D-glucosamine 1-phosphate (R05332, EC 2.3.1.157). Catalysed by bifunctional UDP-N-acetylglucosamine pyrophosphorylase / glucosamine-1-phosphate N-acetyltransferase: glmU (VU14_00085).
4) N-Acetyl-alpha-D-glucosamine 1-phosphate <=> UDP-N-acetyl-alpha-D-glucosamine. UTP + N-Acetyl-alpha-D-glucosamine 1-phosphate <=> Diphosphate + UDP-N-acetyl-alpha-D-glucosamine (R00416, EC 2.7.7.23). Catalysed by bifunctional UDP-N-acetylglucosamine pyrophosphorylase / glucosamine-1-phosphate N-acetyltransferase: glmU.
5) UDP-N-acetyl-alpha-D-glucosamine <=> UDP-N-acetyl-3-(1-carboxyvinyl)-D-glucosamine. Phosphoenolpyruvate + UDP-N-acetyl-alpha-D-glucosamine <=> UDP-N-acetyl-3-(1-carboxyvinyl)-D-glucosamine + Orthophosphate (R00660, EC 2.5.1.7). Catalysed by UDP-N-acetylglucosamine 1-carboxyvinyltransferase: VU14_02025.
6) UDP-N-acetyl-3-(1-carboxyvinyl)-D-glucosamine <=> UDP-N-acetylmuramate. UDP-N-acetylmuramate + NAD+ <=> UDP-N-acetyl-3-(1-carboxyvinyl)-D-glucosamine + NADH + H+ (R03191, EC 1.3.1.98). Catalysed by UDP-N-acetylmuramate dehydrogenase: VU14_01455. Alternatively: UDP-N-acetylmuramate + NADP+ <=> UDP-N-acetyl-3-(1-carboxyvinyl)-D-glucosamine + NADPH + H+ (R03192, EC 1.3.1.98). Catalysed by UDP-N-acetylmuramate dehydrogenase: VU14_01455.

[Methylcitrate cycle (module M00982, complete in this genome)]
1) Oxaloacetate + Propanoyl-CoA <=> 2-Methylcitrate. 2-Methylcitrate + CoA <=> Propanoyl-CoA + Oxaloacetate + H2O (R00931, EC 2.3.3.5). Catalysed by 2-methylcitrate synthase: VU14_11315.
2) 2-Methylcitrate <=> 2-Methyl-trans-aconitate. Reaction R11263. No gene is listed for this step.
3) 2-Methyl-trans-aconitate <=> (Z)-But-2-ene-1,2,3-tricarboxylate. Reaction R11264. No gene is listed for this step.
Alternative to steps 2-3: 2-Methylcitrate <=> (Z)-But-2-ene-1,2,3-tricarboxylate. 2-Methylcitrate <=> (Z)-But-2-ene-1,2,3-tricarboxylate + H2O (R04424, EC 4.2.1.79). Catalysed by 2-methylcitrate dehydratase: prpD (VU14_11320).
4) (Z)-But-2-ene-1,2,3-tricarboxylate <=> (2S,3R)-3-Hydroxybutane-1,2,3-tricarboxylate. (2S,3R)-3-Hydroxybutane-1,2,3-tricarboxylate <=> (Z)-But-2-ene-1,2,3-tricarboxylate + H2O (R04425, EC 4.2.1.99). Catalysed by aconitate hydratase 2 / 2-methylisocitrate dehydratase: VU14_02420.
5) (2S,3R)-3-Hydroxybutane-1,2,3-tricarboxylate <=> Succinate. (2S,3R)-3-Hydroxybutane-1,2,3-tricarboxylate <=> Pyruvate + Succinate (R00409, EC 4.1.3.30). Catalysed by isocitrate/methylisocitrate lyase: VU14_07640; methylisocitrate lyase: prpB (VU14_11310).
6) Succinate <=> Fumarate. Reaction R02164 (sdhA, sdhB, VU14_12610, sdhD, VU14_05615, VU14_05610, VU14_05605, VU14_05600), as in step 8 of module M00009.
7) Fumarate <=> (S)-Malate. Reaction R01082 (VU14_12215, VU14_05200), as in step 9 of module M00009.
8) (S)-Malate <=> Oxaloacetate. Reaction R00342 (VU14_19180), as in step 10 of module M00009.

[Tryptophan biosynthesis, chorismate => tryptophan (module M00023, complete in this genome)]
1) Chorismate <=> Anthranilate. Chorismate + Ammonia <=> Anthranilate + Pyruvate + H2O (R00985, EC 4.1.3.27). Catalysed by anthranilate synthase component I: VU14_07210; anthranilate synthase component II: VU14_07205. Alternatively: Chorismate + L-Glutamine <=> Anthranilate + Pyruvate + L-Glutamate (R00986, EC 4.1.3.27). Catalysed by anthranilate synthase component I: VU14_07210; anthranilate synthase component II: VU14_07205.
2) Anthranilate <=> N-(5-Phospho-D-ribosyl)anthranilate. N-(5-Phospho-D-ribosyl)anthranilate + Diphosphate <=> Anthranilate + 5-Phospho-alpha-D-ribose 1-diphosphate (R01073, EC 2.4.2.18). Catalysed by anthranilate phosphoribosyltransferase: VU14_07200.
3) N-(5-Phospho-D-ribosyl)anthranilate <=> 1-(2-Carboxyphenylamino)-1-deoxy-D-ribulose 5-phosphate (R03509, EC 5.3.1.24). Catalysed by indole-3-glycerol phosphate synthase / phosphoribosylanthranilate isomerase: VU14_07195.
4) 1-(2-Carboxyphenylamino)-1-deoxy-D-ribulose 5-phosphate <=> Indoleglycerol phosphate. 1-(2-Carboxyphenylamino)-1-deoxy-D-ribulose 5-phosphate <=> Indoleglycerol phosphate + CO2 + H2O (R03508, EC 4.1.1.48). Catalysed by indole-3-glycerol phosphate synthase / phosphoribosylanthranilate isomerase: VU14_07195.
5) Indoleglycerol phosphate <=> L-Tryptophan. L-Serine + Indoleglycerol phosphate <=> L-Tryptophan + D-Glyceraldehyde 3-phosphate + H2O (R02722, EC 4.2.1.20). Catalysed by tryptophan synthase alpha chain: VU14_07185; tryptophan synthase beta chain: VU14_07190.

[De novo pyrimidine biosynthesis, glutamine (+ PRPP) => UMP (module M00051, complete in this genome)]
1) L-Glutamine <=> Carbamoyl phosphate. 2 ATP + L-Glutamine + HCO3- + H2O <=> 2 ADP + Orthophosphate + L-Glutamate + Carbamoyl phosphate (R00575, EC 6.3.5.5). Catalysed by carbamoyl-phosphate synthase large subunit: carB (VU14_08115); carbamoyl-phosphate synthase small subunit: VU14_08110.
2) Carbamoyl phosphate <=> N-Carbamoyl-L-aspartate. Carbamoyl phosphate + L-Aspartate <=> Orthophosphate + N-Carbamoyl-L-aspartate (R01397, EC 2.1.3.2). Catalysed by aspartate carbamoyltransferase catalytic subunit: VU14_01230; aspartate carbamoyltransferase regulatory subunit: VU14_01225.
3) N-Carbamoyl-L-aspartate <=> (S)-Dihydroorotate. (S)-Dihydroorotate + H2O <=> N-Carbamoyl-L-aspartate (R01993, EC 3.5.2.3). Catalysed by dihydroorotase: VU14_02125, VU14_08740.
4) (S)-Dihydroorotate <=> Orotate. (S)-Dihydroorotate + Quinone <=> Orotate + Hydroquinone (R01868, EC 1.3.5.2). Catalysed by dihydroorotate dehydrogenase: VU14_11475.
5) Orotate + 5-Phospho-alpha-D-ribose 1-diphosphate <=> Orotidine 5'-phosphate. Orotidine 5'-phosphate + Diphosphate <=> Orotate + 5-Phospho-alpha-D-ribose 1-diphosphate (R01870, EC 2.4.2.10). Catalysed by orotate phosphoribosyltransferase: pyrE (VU14_00760).
6) Orotidine 5'-phosphate <=> UMP. Orotidine 5'-phosphate <=> UMP + CO2 (R00965, EC 4.1.1.23). Catalysed by orotidine-5'-phosphate decarboxylase: VU14_13485.

[Glyoxylate cycle (module M00012, complete in this genome)]
1) Acetyl-CoA + Oxaloacetate <=> Citrate. Reaction R00351 (gltA, VU14_11315), as in step 1 of module M00009.
2) Citrate <=> cis-Aconitate. Reaction R01325 (VU14_02420), as in step 2 of module M00009.
3) cis-Aconitate <=> Isocitrate. Reaction R01900 (VU14_02420), as in step 2 of module M00009.
4) Isocitrate <=> Glyoxylate. Isocitrate <=> Succinate + Glyoxylate (R00479, EC 4.1.3.1). Catalysed by isocitrate/methylisocitrate lyase: VU14_07640.
5) Acetyl-CoA + Glyoxylate <=> (S)-Malate. (S)-Malate + CoA <=> Acetyl-CoA + H2O + Glyoxylate (R00472, EC 2.3.3.9). Catalysed by malate synthase: VU14_07645.
6) (S)-Malate <=> Oxaloacetate. Reaction R00342 (VU14_19180), as in step 10 of module M00009.

[Und-P-alpha-L-Ara4N biosynthesis, UDP-Glc => UDP-L-Ara4FN => Und-P-alpha-L-Ara4N (module M00761, complete in this genome)]
1) UDP-glucose <=> UDP-glucuronate. UDP-glucose + H2O + 2 NAD+ <=> UDP-glucuronate + 2 NADH + 2 H+ (R00286, EC 1.1.1.22). Catalysed by UDPglucose 6-dehydrogenase: VU14_17545.
2) UDP-glucuronate <=> UDP-L-Ara4O. UDP-glucuronate + NAD+ <=> UDP-L-Ara4O + CO2 + NADH + H+ (R07658, EC 1.1.1.305). Catalysed by UDP-4-amino-4-deoxy-L-arabinose formyltransferase / UDP-glucuronic acid dehydrogenase (UDP-4-keto-hexauronic acid decarboxylating): VU14_17560.
3) UDP-L-Ara4O <=> UDP-L-Ara4N. UDP-L-Ara4O + L-Glutamate <=> UDP-L-Ara4N + 2-Oxoglutarate (R07659, EC 2.6.1.87). Catalysed by UDP-4-amino-4-deoxy-L-arabinose-oxoglutarate aminotransferase: VU14_17550.
4) UDP-L-Ara4N <=> UDP-L-Ara4FN. 10-Formyltetrahydrofolate + UDP-L-Ara4N <=> Tetrahydrofolate + UDP-L-Ara4FN (R07660, EC 2.1.2.13). Catalysed by UDP-4-amino-4-deoxy-L-arabinose formyltransferase / UDP-glucuronic acid dehydrogenase (UDP-4-keto-hexauronic acid decarboxylating): VU14_17560.
5) UDP-L-Ara4FN <=> Undecaprenyl phosphate alpha-L-Ara4FN. UDP-L-Ara4FN + di-trans,poly-cis-Undecaprenyl phosphate <=> Undecaprenyl phosphate alpha-L-Ara4FN + UDP (R07661, EC 2.4.2.53). Catalysed by undecaprenyl-phosphate 4-deoxy-4-formamido-L-arabinose transferase: VU14_17555.
6) Undecaprenyl phosphate alpha-L-Ara4FN <=> Undecaprenyl phosphate alpha-L-Ara4N. Undecaprenyl phosphate alpha-L-Ara4FN + H2O <=> Undecaprenyl phosphate alpha-L-Ara4N + Formate (R07662, EC 3.5.1.-). Catalysed by undecaprenyl phosphate-alpha-L-ara4FN deformylase: VU14_17565.

[Pyrimidine deoxyribonucleotide biosynthesis, UDP => dTTP (module M00938, complete in this genome)]
1) UDP <=> dUDP. Reaction R02018 (VU14_11705, VU14_18150, VU14_11710), as in step 7 of module M00053.
2) dUDP <=> dUTP. Reaction R02331 (VU14_13760), as in step 8 of module M00053.
3) dUTP <=> dUMP. dUTP + H2O <=> dUMP + Diphosphate (R02100, EC 3.6.1.23). Catalysed by dUTP diphosphatase: VU14_21675.
4) dUMP <=> dTMP. dUMP + 5,10-Methylenetetrahydrofolate <=> Dihydrofolate + dTMP (R02101, EC 2.1.1.45). Catalysed by thymidylate synthase: VU14_19090.
5) dTMP <=> dTDP. ATP + dTMP <=> ADP + dTDP (R02094, EC 2.7.4.9). Catalysed by dTMP kinase: VU14_11265.
6) dTDP <=> dTTP. ATP + dTDP <=> ADP + dTTP (R02093, EC 2.7.4.6). Catalysed by nucleoside-diphosphate kinase: VU14_13760.

[Adenine ribonucleotide degradation, AMP => Urate (module M00958, complete in this genome)]
1) AMP <=> IMP. Reaction R00181. No gene is listed for this step.
2) IMP <=> Inosine. IMP + H2O <=> Inosine + Orthophosphate (R01126, EC 3.1.3.5, 3.1.3.-). Catalysed by 5'-nucleotidase: VU14_05880, VU14_12650; 5'-nucleotidase: VU14_08485; 5'/3'-nucleotidase: VU14_18370; 5'-nucleotidase / UDP-sugar diphosphatase: VU14_17470; GMP/IMP 5'-nucleotidase: VU14_19585.
3) From the substrate of step 1: AMP <=> Adenosine. AMP + H2O <=> Adenosine + Orthophosphate (R00183, EC 3.1.3.5). Catalysed by 5'-nucleotidase: VU14_05880, VU14_12650; 5'-nucleotidase: VU14_08485; 5'/3'-nucleotidase: VU14_18370; 5'-nucleotidase / UDP-sugar diphosphatase: VU14_17470.
4) Adenosine <=> Inosine. Adenosine + H2O <=> Inosine + Ammonia (R01560, EC 3.5.4.4). Catalysed by adenosine deaminase: VU14_21125; purine-nucleoside/S-methyl-5'-thioadenosine phosphorylase / adenosine deaminase: VU14_01310.
5) Inosine <=> Hypoxanthine. Inosine + Orthophosphate <=> Hypoxanthine + alpha-D-Ribose 1-phosphate (R01863, EC 2.4.2.1). Catalysed by purine-nucleoside phosphorylase: VU14_17720; purine-nucleoside phosphorylase: deoD (VU14_03265), deoD (VU14_06600); purine-nucleoside/S-methyl-5'-thioadenosine phosphorylase / adenosine deaminase: VU14_01310; purine/pyrimidine-nucleoside phosphorylase: VU14_10090.
6) Hypoxanthine <=> Xanthine. Hypoxanthine + NAD+ + H2O <=> Xanthine + NADH + H+ (R01768, EC 1.17.1.4). Catalysed by xanthine dehydrogenase molybdenum-binding subunit: VU14_10275; xanthine dehydrogenase FAD-binding subunit: VU14_10280; xanthine dehydrogenase iron-sulfur-binding subunit: VU14_10285.
7) Xanthine <=> Urate. Xanthine + NAD+ + H2O <=> Urate + NADH + H+ (R02103, EC 1.17.1.4). Catalysed by xanthine dehydrogenase molybdenum-binding subunit: VU14_10275; xanthine dehydrogenase FAD-binding subunit: VU14_10280; xanthine dehydrogenase iron-sulfur-binding subunit: VU14_10285.

[Ornithine biosynthesis, glutamate => ornithine (module M00028, complete in this genome)]
1) L-Glutamate <=> N-Acetyl-L-glutamate. Acetyl-CoA + L-Glutamate <=> CoA + N-Acetyl-L-glutamate (R00259, EC 2.3.1.1). Catalysed by amino-acid N-acetyltransferase: VU14_08885.
2) N-Acetyl-L-glutamate <=> N-Acetyl-L-glutamate 5-phosphate. ATP + N-Acetyl-L-glutamate <=> ADP + N-Acetyl-L-glutamate 5-phosphate (R02649, EC 2.7.2.8). Catalysed by acetylglutamate kinase: VU14_19520.
3) N-Acetyl-L-glutamate 5-phosphate <=> N-Acetyl-L-glutamate 5-semialdehyde. N-Acetyl-L-glutamate 5-semialdehyde + Orthophosphate + NADP+ <=> N-Acetyl-L-glutamate 5-phosphate + NADPH + H+ (R03443, EC 1.2.1.38). Catalysed by N-acetyl-gamma-glutamyl-phosphate reductase: VU14_19525.
4) N-Acetyl-L-glutamate 5-semialdehyde <=> N-Acetylornithine. N-Acetylornithine + 2-Oxoglutarate <=> N-Acetyl-L-glutamate 5-semialdehyde + L-Glutamate (R02283, EC 2.6.1.11). Catalysed by acetylornithine/N-succinyldiaminopimelate aminotransferase: VU14_05755.
5) N-Acetylornithine <=> L-Ornithine. N-Acetylornithine + H2O <=> Acetate + L-Ornithine (R00669, EC 3.5.1.16). Catalysed by acetylornithine deacetylase: VU14_19530.

[Guanine ribonucleotide biosynthesis, IMP => GDP,GTP (module M00050, complete in this genome)]
1) IMP <=> Xanthosine 5'-phosphate. IMP + NAD+ + H2O <=> Xanthosine 5'-phosphate + NADH + H+ (R01130, EC 1.1.1.205). Catalysed by IMP dehydrogenase: VU14_09575.
2) Xanthosine 5'-phosphate <=> GMP. ATP + Xanthosine 5'-phosphate + Ammonia <=> AMP + Diphosphate + GMP (R01230, EC 6.3.5.2). Catalysed by GMP synthase (glutamine-hydrolysing): guaA (VU14_09580). Alternatively: ATP + Xanthosine 5'-phosphate + L-Glutamine + H2O <=> AMP + Diphosphate + GMP + L-Glutamate (R01231, EC 6.3.5.2). Catalysed by GMP synthase (glutamine-hydrolysing): guaA.
3) GMP <=> GDP. ATP + GMP <=> ADP + GDP (R00332, EC 2.7.4.8). Catalysed by guanylate kinase: VU14_00405.
4) GDP <=> GTP. ATP + GDP <=> ADP + GTP (R00330, EC 2.7.4.6). Catalysed by nucleoside-diphosphate kinase: VU14_13760.

[Pyrimidine ribonucleotide biosynthesis, UMP => UDP/UTP,CDP/CTP (module M00052, complete in this genome)]
1) UMP <=> UDP. ATP + UMP <=> ADP + UDP (R00158, EC 2.7.4.22). Catalysed by uridylate kinase: VU14_16800.
2) UDP <=> UTP. ATP + UDP <=> ADP + UTP (R00156, EC 2.7.4.6). Catalysed by nucleoside-diphosphate kinase: VU14_13760.
3) UTP <=> CTP. ATP + UTP + Ammonia <=> ADP + Orthophosphate + CTP (R00571, EC 6.3.4.2). Catalysed by CTP synthase: pyrG (VU14_18400). Alternatively: ATP + UTP + L-Glutamine + H2O <=> ADP + Orthophosphate + CTP + L-Glutamate (R00573, EC 6.3.4.2). Catalysed by CTP synthase: pyrG.
4) CTP <=> CDP. ATP + CDP <=> ADP + CTP (R00570, EC 2.7.4.6). Catalysed by nucleoside-diphosphate kinase: VU14_13760.

[ADP-LDmanHep biosynthesis, sedoheptulose-7P => ADP-LDmanHep (module M00064, complete in this genome)]
1) Sedoheptulose 7-phosphate <=> D-glycero-beta-D-manno-Heptose 7-phosphate (R05645, EC 5.3.1.28). Catalysed by D-sedoheptulose 7-phosphate isomerase: gmhA (VU14_14690).
2) D-glycero-beta-D-manno-Heptose 7-phosphate <=> D-glycero-beta-D-manno-Heptose 1,7-bisphosphate. ATP + D-glycero-beta-D-manno-Heptose 7-phosphate <=> ADP + D-glycero-beta-D-manno-Heptose 1,7-bisphosphate (R05646, EC 2.7.1.167). Catalysed by D-beta-D-heptose 7-phosphate kinase / D-beta-D-heptose 1-phosphate adenosyltransferase: VU14_02865.
3) D-glycero-beta-D-manno-Heptose 1,7-bisphosphate <=> D-glycero-beta-D-manno-Heptose 1-phosphate. D-glycero-beta-D-manno-Heptose 1,7-bisphosphate + H2O <=> D-glycero-beta-D-manno-Heptose 1-phosphate + Orthophosphate (R05647, EC 3.1.3.82). Catalysed by D-glycero-D-manno-heptose 1,7-bisphosphate phosphatase: VU14_01575.
4) D-glycero-beta-D-manno-Heptose 1-phosphate <=> ADP-D-glycero-beta-D-manno-heptose. ATP + D-glycero-beta-D-manno-Heptose 1-phosphate <=> Diphosphate + ADP-D-glycero-beta-D-manno-heptose (R05644, EC 2.7.7.70). Catalysed by D-beta-D-heptose 7-phosphate kinase / D-beta-D-heptose 1-phosphate adenosyltransferase: VU14_02865.
5) ADP-D-glycero-beta-D-manno-heptose <=> ADP-L-glycero-beta-D-manno-heptose (R05176, EC 5.1.3.20). Catalysed by ADP-L-glycero-D-manno-heptose 6-epimerase: VU14_00650.

[Tyrosine degradation, tyrosine => homogentisate (module M00044, complete in this genome)]
1) L-Tyrosine <=> 3-(4-Hydroxyphenyl)pyruvate. L-Tyrosine + 2-Oxoglutarate <=> 3-(4-Hydroxyphenyl)pyruvate + L-Glutamate (R00734, EC 2.6.1.1, 2.6.1.57, 2.6.1.9). Catalysed by aspartate aminotransferase: VU14_07815; histidinol-phosphate aminotransferase: VU14_10355; aromatic-amino-acid transaminase: VU14_19355.
2) 3-(4-Hydroxyphenyl)pyruvate <=> Homogentisate. 3-(4-Hydroxyphenyl)pyruvate + Oxygen <=> Homogentisate + CO2 (R02521, EC 1.13.11.27). Catalysed by 4-hydroxyphenylpyruvate dioxygenase: VU14_08440.
3) Homogentisate <=> 4-Maleylacetoacetate. Homogentisate + Oxygen <=> 4-Maleylacetoacetate (R02519, EC 1.13.11.5). Catalysed by homogentisate 1,2-dioxygenase: VU14_08445.
